nls_ecoli_cf_ColiPruned (nlarusstone/cf_fba): genome-scale metabolic model of an organism or community that the file does not name
File nls_ecoli_cf_ColiPruned.xml.sbml in the GitHub repository nlarusstone/cf_fba.

The model has 463 reactions, 374 metabolites and 0 genes. Metabolites by compartment: internal_Species 371, cytosol 3.
The model file names no subsystems; reactions are grouped by the subsystem or pathway that their identifiers have in BiGG, VMH, KEGG or MetaCyc, so a group may be only a fragment of its pathway.

Subsystems (reactions, genes):
- Cofactor and Prosthetic Group Biosynthesis: 73, 0
- Cell Envelope Biosynthesis: 55, 0
- Exchange and demand reactions: 39, 0
- Transport, Outer Membrane Porin: 29, 0
- Purine and Pyrimidine Biosynthesis: 22, 0
- Transport, Inner Membrane: 21, 0
- Nucleotide Salvage Pathway: 19, 0
- Tyrosine, Tryptophan, and Phenylalanine Metabolism: 18, 0
- Valine, leucine, and isoleucine metabolism: 15, 0
- Inorganic Ion Transport and Metabolism: 15, 0
- Arginine and proline metabolism: 12, 0
- Threonine and Lysine Metabolism: 12, 0
- Glycolysis / Gluconeogenesis: 12, 0
- Lipopolysaccharide Biosynthesis / Recycling: 11, 0
- Citric Acid Cycle: 10, 0
- Glycerophospholipid metabolism: 10, 0
- Histidine metabolism: 10, 0
- Methionine Metabolism: 8, 0
- Pentose phosphate pathway: 8, 0
- Pyruvate metabolism: 7, 0
- Oxidative Phosphorylation: 7, 0
- Cysteine Metabolism: 6, 0
- Anaplerotic Reactions: 6, 0
- Folate Metabolism: 5, 0
- Alternate Carbon Metabolism: 4, 0
- Alanine and Aspartate Metabolism: 4, 0
- Reactions with no subsystem: 4, 0
- Glycine and Serine Metabolism: 4, 0
- Glutamate metabolism: 4, 0
- Membrane Lipid Metabolism: 3, 0
- Exchange/demand reaction: 2, 0
- Murein Biosynthesis: 2, 0
- Biomass and maintenance functions: 1, 0
- Nitrogen metabolism: 1, 0
- Butanoate metabolism: 1, 0
- Transport, Outer Membrane: 1, 0
- Respiration: 1, 0
- Sulfur metabolism: 1, 0

Biomass reaction Ec_biomass_iAF1260_core_59p81M: 0.000223 10 Formyltetrahydrofolate [internal_Species] + 0.000223 2 Octaprenyl 6 hydroxyphenol [internal_Species] + 0.5137 L Alanine [internal_Species] + 0.000223 S Adenosyl L methionine [internal_Species] + 0.2958 L Arginine [internal_Species] + 0.2411 L Asparagine [internal_Species] + 0.2411 L Aspartate [internal_Species] + 59.984 ATP [internal_Species] + 0.004737 Calcium [internal_Species] + 0.004737 Chloride [internal_Species] + 0.000576 Coenzyme A [internal_Species] + 0.003158 Co2 [internal_Species] + 0.1335 CTP [internal_Species] + 0.003158 Cu2 [internal_Species] + 0.09158 L Cysteine [internal_Species] + 0.02617 dATP [internal_Species] + 0.02702 dCTP [internal_Species] + 0.02702 dGTP [internal_Species] + 0.02617 dTTP [internal_Species] + 0.000223 Flavin adenine dinucleotide oxidized [internal_Species] + 0.007106 Fe2 [internal_Species] + 0.007106 Fe3 [internal_Species] + 0.2632 L Glutamine [internal_Species] + 0.2632 L Glutamate [internal_Species] + 0.6126 Glycine [internal_Species] + 0.2151 GTP [internal_Species] + 54.462 H2O [internal_Species] + 0.09474 L Histidine [internal_Species] + 0.2905 L Isoleucine [internal_Species] + 0.1776 potassium [internal_Species] + 0.01945 KDO 2 lipid IV A [internal_Species] + 0.4505 L Leucine [internal_Species] + 0.3432 L Lysine [internal_Species] + 0.1537 L Methionine [internal_Species] + 0.007895 magnesium [internal_Species] + 0.000223 5 10 Methylenetetrahydrofolate [internal_Species] + 0.003158 Mn2 [internal_Species] + 0.003158 Molybdate [internal_Species] + 0.01389 two disacharide linked murein units pentapeptide crosslinked tetrapeptide A2pm D ala middle of chain [cytosol] + 0.001831 Nicotinamide adenine dinucleotide [internal_Species] + 0.000447 Nicotinamide adenine dinucleotide phosphate [internal_Species] + 0.011843 Ammonium [internal_Species] + 0.06381 phosphatidylethanolamine dihexadecanoyl n C160 [internal_Species] + 0.07521 phosphatidylethanolamine dihexadec 9enoyl n C161 [internal_Species] + 0.1759 L Phenylalanine [internal_Species] + 0.000223 Protoheme [internal_Species] + 0.2211 L Proline [internal_Species] + 0.000223 Pyridoxal 5 phosphate [internal_Species] + 0.000223 Riboflavin [internal_Species] + 0.2158 L Serine [internal_Species] + 0.000223 Siroheme [internal_Species] + 0.003948 Sulfate [internal_Species] + 0.000223 5 6 7 8 Tetrahydrofolate [internal_Species] + 0.000223 Thiamine diphosphate [internal_Species] + 0.2537 L Threonine [internal_Species] + 0.05684 L Tryptophan [internal_Species] + 0.1379 L Tyrosine [internal_Species] + 5.5e-05 Undecaprenyl diphosphate [internal_Species] + 0.1441 UTP [internal_Species] + 0.4232 L Valine [internal_Species] + 0.003158 Zinc [internal_Species] => Bio [internal_Species] + 59.81 ADP [internal_Species] + 59.81 H [internal_Species] + 59.806 Phosphate [internal_Species] + 0.7739 Diphosphate [internal_Species]